Reactions with no subsystem in Lacticaseibacillus rhamnosus
Subsystem of 47715.587 (emmamglass/ProbioticsAndWomensHealth), a genome-scale metabolic model of Lacticaseibacillus rhamnosus. It holds 91 reactions and 106 genes.
Gene identifiers with a prefix, such as lrh:LGG_01916, appear to be sequence matches in KEGG and can belong to other species.

1. Citrate Oxaloacetate-Lyase (Forming Acetate From The Pro-S Carboxymethyl Group Of Citrate), EC 4.1.3.6
   Citrate <-> Acetate + Oxaloacetate  (cytosol)
   Genes: lrh:LGG_01916 or lro:LOCK900_1860 or lro:LOCK900_1861

2. O3-Acetyl-L-serine acetate-lyase (adding hydrogen sulfide), EC 2.5.1.47, 2.5.1.49
   H2S2O3 + O-Acetyl-L-serine + trdrd <-> Acetate + H+ + Sulfite + L-Cysteine + trdox  (cytosol)
   Genes: lrh:LGG_00568

3. Acetate:citrate-(pro-3S)-lyase(thiol-form) ligase (AMP-forming), EC 6.2.1.22
   Citrate (pro-3S)-lyase (thiol form) + ATP + Acetate <-> Citrate (pro-3S)-lyase (acetyl form) + PPi + AMP + H+  (cytosol)
   Genes: lrl:LC705_01905

4. Hydrogen Sulfide Nadp Oxidoreductase
   3 H2O + NADP + H2S <-> Sulfite + NADPH + 5 H+  (cytosol)
   Genes: ael:NCTC12917_00963 or lsp:Bsph_0592 or rpc:RPC_0660

5. Protein biosynthesis
   0.5 L-Alanine + 0.25 L-Arginine + 0.5 L-Asparagine + 0.5 L-Aspartate + 0.05 L-Cysteine + 0.25 L-Glutamine + 0.5 L-Glutamate + 0.5 Glycine + 0.05 L-Histidine + 0.5 L-Isoleucine + 0.5 L-Leucine + 0.5 L-Lysine + 0.25 L-Methionine + 0.5 L-Phenylalanine + 0.25 L-Proline + 0.5 L-Serine + 0.5 L-Threonine + 0.05 L-Tryptophan + 0.25 L-Tyrosine + 0.5 L-Valine + H2O + 20 ATP -> Protein biosynthesis + 20 ADP + 20 Phosphate  (cytosol)

6. Biomass Reaction
   0.4 Protein biosynthesis + 0.15 RNA transcription + 0.05 DNA replication + 0.05 Lipid + 0.2 Cell Wall polymer + 0.2 Cofactor Pool + 20 H2O + 20 ATP -> Biomass + 20 ADP + 20 Phosphate  (cytosol)

7. 2'-Deoxyribonucleoside Triphosphate:Oxydized-Thioredoxin 2'-Oxidoreductase, EC 1.17.4.2
   2'-Deoxyribonucleoside triphosphate + H2O + trdox <-> Ribonucleoside triphosphate + trdrd  (cytosol)
   Genes: lrh:LGG_02296

8. 3'(2'),5'-BISPHOSPHATE-NUCLEOTIDASE-RXN, EC 3.1.3.7
   Adenosine 3-5-bisphosphate + H2O -> AMP + Phosphate  (cytosol)
   Genes: lrh:LGG_02782 or apoc:APORC_0278 or dal:Dalk_2742 or kst:KSMBR1_2007 or pri:PRIO_2916 or lrh:LGG_00763

9. R05659
   2-Inosose -> D-2,3-Diketo 4-deoxy-epi-inositol + H2O  (cytosol)
   Genes: lrg:LRHM_0264

10. 2-dehydro-L-idonate:NADP+ 5-oxidoreductase, EC 1.1.1.274
   2-Dehydro-D-galactonate + NADP <-> NADPH + 2,5-diketo-D-gluconate + H+  (cytosol)
   Genes: sbh:SBI_02740 or pami:JCM7686_0333 or lrh:LGG_02783 or lct:BI355_2042 or ldl:LBU_1547

11. R05617_c
   14 Farnesylfarnesylgeraniol + 37 1-4-Dihydroxy-2-naphthoate <-> 47 2dmmq7 + 27 CO2 + 14 PPi + 135 H+  (cytosol)
   Genes: lra:LRHK_2301 or lro:LOCK900_2141 or lrh:LGG_02302

12. CTP:tRNA cytidylyltransferase, EC 2.7.7.72
   tRNA with a 3' cytidine + CTP <-> tRNA with a 3' CC + PPi + H+  (cytosol)
   Genes: gtl:EP073_07370 or lrh:LGG_01394 or dak:DaAHT2_2074 or lai:LAC30SC_04890

13. ATP:tRNA adenylyltransferase, EC 2.7.7.72
   tRNA with a 3' CC + ATP <-> tRNA with a 3' CCA end + PPi + H+  (cytosol)
   Genes: gtl:EP073_07370 or lrh:LGG_01394 or dak:DaAHT2_2074 or lai:LAC30SC_04890

14. Udp-N-Acetyl-D-Galactosamine:D-Glucuronyl-N-Acetyl-1,3-Beta-D-Galactosaminylproteoglycan Beta-1,4-N-Acetylgalactosaminyltransferase, EC 2.4.1.175
   D-Glucuronyl-N-acetyl-1,3-beta-D-galactosaminylproteoglycan + UDP-N-acetyl-D-galactosamine <-> N-Acetyl-beta-D-galactosaminyl-1,4-beta-D-glucuronyl-N-acetyl-1,3- beta-D-galactosaminylproteoglycan + UDP  (cytosol)
   Genes: pul:NT08PM_0488 or this:HZT40_01820

15. Alpha-D-Glucuronate:N-Acetyl-Beta-D-Galactosaminyl-(1->4)-Beta-D-Glucuronosyl-Proteoglycan 3-Beta-Glucuronosyltransferase, EC 2.4.1.226
   N-Acetyl-beta-D-galactosaminyl-(1->4)-beta-D- glucuronosylproteoglycan + UDPglucuronate <-> beta-D-Glucuronosyl-(1->3)-N-acetyl-beta-D-galactosaminyl-(1->4)- beta-D-glucuronosylproteoglycan + UDP  (cytosol)
   Genes: pul:NT08PM_0488 or this:HZT40_01820

16. 4-(phosphonooxy)threonine:NAD oxidoreductase, EC 1.1.1.262
   NAD + 4-(Phosphonooxy)-threonine -> NADH + CO2 + 3-Amino-2-oxopropyl phosphate  (cytosol)
   Genes: rhj:HZY79_12550

17. (S)-2-Acetolactate pyruvate-lyase (carboxylating), EC 2.2.1.6
   2-Hydroxyethyl-ThPP + Pyruvate <-> (2S)-2-hydroxy-2-methyl-3-oxobutanoate + TPP  (cytosol)
   Genes: lrh:LGG_01899

18. (S)-2-Aceto-2-hydroxybutanoate pyruvate-lyase (carboxylating), EC 2.2.1.6
   2-Oxobutyrate + 2-Hydroxyethyl-ThPP <-> 2-Aceto-2-hydroxybutanoate + TPP  (cytosol)
   Genes: lrh:LGG_01899

19. 2-Acetolactate pyruvate-lyase (carboxylating), EC 2.2.1.6
   Pyruvate + 2-Hydroxyethyl-ThPP <-> TPP + ALCTT  (cytosol)
   Genes: lrh:LGG_01899

20. Lumped Isoleucine Synthesis, EC 1.1.1.86, 4.2.1.9
   NADPH + H+ + 2-Aceto-2-hydroxybutanoate <-> H2O + NADP + 3MOP  (cytosol)

21. Pled, EC 2.7.7.65
   2 GTP <-> cdiGMP + 2 PPi + 2 H+  (cytosol)
   Genes: sua:Saut_1873 or cap:CLDAP_13880 or gba:J421_2715 or kst:KSMBR1_1896 or dal:Dalk_2974 or hyt:HXX25_05805 or mfz:AOB57_012800 or cpi:Cpin_4850

22. ATP:adenylylsulfate 3'-phosphotransferase, EC 2.7.1.25
   Adenylylselenate + ATP <-> 3'-Phosphoadenylylselenate + ADP + H+  (cytosol)
   Genes: rhz:RHPLAN_51790 or aar:Acear_1950 or aoy:EOV40_005375 or fer:FNB15_04195 or nio:NITINOP_1277 or rpe:RPE_1761

23. rxn03282, EC 1.1.1.1
   5beta-Cholestane-3alpha,7alpha,26-triol + NAD <-> 3alpha,7alpha-Dihydroxy-5beta-cholestan-26-al + NADH + H+  (cytosol)
   Genes: lros:LROSL1_0248 or reh:H16_B1699

24. Purine-Nucleoside:Phosphate Ribosyltransferase, EC 2.4.2.1
   Purine + Ribose 1-phosphate -> Nebularine + Phosphate  (cytosol)
   Genes: lrl:LC705_00309

25. precorrin-6Y C5,15-methyltransferase (decarboxylating), EC 2.1.1.132
   Cobalt-precorrin 6B + 2 S-Adenosyl-L-methionine <-> Cobalt-precorrin 8 + CO2 + 2 S-Adenosyl-homocysteine + H+  (cytosol)
   Genes: mbn:Mboo_1230

26. N-Acetylmuramoyl-Ala amidohydrolase, EC 3.5.1.28
   N-Acetylmuramoyl-Ala + H2O <-> N-Acetyl-D-muramoate + L-Alanine  (cytosol)
   Genes: ssah:HSISS4_00855 or dpm:FNV33_04275 or lrl:LC705_01551 or scg:SCI_1345 or roc:HF520_02550 or cchv:BTM20_09165

27. Monocarboxylic acid amide amidohydrolase, EC 3.5.1.4
   Monocarboxylic acid amide + H2O <-> Carboxylic acid + NH3  (cytosol)
   Genes: lagg:B0E33_10030 or lro:LOCK900_2254 or vei:Veis_0353

28. 6-Phospho-Beta-D-Glucosyl-(1->4)-D-Glucose 6-Phosphoglucohydrolase, EC 3.2.1.86
   cellobiose 6-phoshate + H2O <-> beta-D-Glucose + beta-D-Glucose 6-phosphate  (cytosol)
   Genes: lrh:LGG_02672 or lrh:LGG_00163 or ciu:G4D55_17530 or lro:LOCK900_2150 or lpap:LBPC_0413

29. dTDPglucose 4-epimerase, EC 5.1.3.2
   dTDPglucose <-> dTDP-galactose  (cytosol)
   Genes: mtu:Rv0806c or lrh:LGG_00654 or lrh:LGG_02005

30. Os03g0599800 protein, EC 5.4.99.30
   UDP-L-arabinofuranose <-> UDP-L-arabinose  (cytosol)
   Genes: lcx:LCA12A_0163

31. Melibiose Galactohydrolase (Glc-A)
   H2O + Melibiose <-> Galactose + ALPHA-D-GLUCOSE  (cytosol)
   Genes: lro:LOCK900_2696 or lro:LOCK900_0969 or lra:LRHK_2077 or lrc:LOCK908_2141

32. B-Galactosidase, EC 3.2.1.108, 3.2.1.23
   D-Glucose + Galactose -> LACT + H2O  (cytosol)
   Genes: lrh:LGG_00470 or alus:STSP2_02529

33. Cyanoglycoside glucohydrolase, EC 3.2.1.21
   Cyanoglycoside + H2O <-> Cyanohydrin + D-Glucose  (cytosol)
   Genes: lrl:LC705_00657

34. Histidinol dehydrogenase, EC 1.1.1.23
   H2O + 2 NAD + L-Histidinol <-> 2 NADH + 3 H+ + L-Histidine  (cytosol)
   Genes: lrl:LC705_01460

35. UDP-glucose:ditrans,octacis-undecaprenyl-phosphate glucose phosphotransferase, EC 2.7.8.31
   (2Z,6Z,10Z,14Z,18Z,22Z,26Z,30Z,34E,38E)-3,7,11,15,19,23,27,31,35,39,43-undecamethyltetratetraconta-2,6,10,14,18,22,26,30,34,38,42-undecaen-1-yl phosphate + UDP-glucose <-> alpha-D-Glucopyranosyl-diphospho-ditrans,octacis-undecaprenol + UMP  (cytosol)
   Genes: hrr:HZS55_05840 or pbor:BSF38_00473

36. Dolichyl-phosphate-D-mannose:protein O-D-mannosyltransferase, EC 2.4.1.109
   Protein serine + Dolichyl phosphate D-mannose <-> Dolichyl phosphate + O-D-Mannosylprotein + H+  (cytosol)
   Genes: csp:WM42_0525

37. ATP:N-acetyl-D-glucosamine 1-phosphotransferase, EC 2.7.1.162
   ATP + N-Acetyl-beta-D-glucosamine <-> 2-acetamido-2-deoxy-1-O-phosphonato-alpha-D-glucopyranose + ADP + H+  (cytosol)
   Genes: daa:AKL17_4499 or sgn:SGRA_0649

38. Atp:L-Selenomethione S-Adenosyltransferase, EC 2.5.1.6
   H2O + ATP + Selenomethionine <-> Se-Adenosylselenomethionine + Phosphate + PPi + H+  (cytosol)
   Genes: lrh:LGG_00842

39. Dihydrolipoamide Dehydrogenase, EC 1.8.1.4
   NAD + Dihydrolipoamide <-> NADH + H+ + Lipoamide  (cytosol)
   Genes: lrl:LC705_01337

40. 3-Methyl-2-Oxobutanoate:Lipoamide Oxidoreductase(Decarboxylating And Acceptor-2-Methylpropanoylating), EC 1.2.4.4
   3-Methyl-2-oxobutanoate + Lipoamide + H+ -> S-(2-Methylpropionyl)-dihydrolipoamide + CO2  (cytosol)
   Genes: stq:Spith_2022

41. 2-oxoisovalerate dehydrogenase, putative / 3-methyl-2-oxobutanoate dehydrogenase, putative / branched-chain alpha-keto acid dehydrogenase E1 alpha subunit, putative, EC 1.2.4.4
   2-Oxo-3-methylvalerate + H+ + Lipoamide <-> S-(2-Methylbutanoyl)-dihydrolipoamide + CO2  (cytosol)
   Genes: stq:Spith_2022

42. PYRUVATEDECARB-RXN, EC 1.2.4.1
   Pyruvate + H+ + Lipoamide -> CO2 + S-Acetyldihydrolipoamide  (cytosol)
   Genes: lrh:LGG_01321 or lrh:LGG_01320

43. 2-Methyl-3-oxopropanoate:NAD+ oxidoreductase (CoA-propanoylating), EC 1.2.1.27
   3-Oxo-2-methylpropanoate + NAD + CoA <-> NADH + CO2 + Propionyl-CoA  (cytosol)
   Genes: lrh:LGG_00262

44. UDP-N-acetyl-D-glucosamine:protein-O-beta-N-acetyl-D-glucosaminyl transferase, EC 2.4.1.255
   [Protein]-L-serine + UDP-N-acetylglucosamine <-> [Protein]-3-O-(N-acetyl-D-glucosaminyl)-L-serine + UDP  (cytosol)
   Genes: dar:Daro_0785 or bfz:BAU07_15440

45. Glucose 6-Phosphate Dehydrogenase (G6P-A), EC 1.1.1.49
   NADP + 6-O-phosphonato-alpha-D-glucopyranose <-> NADPH + H+ + 6-phospho-D-glucono-1-5-lactone  (cytosol)
   Genes: lrh:LGG_00760

46. tRNA-guanine:queuine tRNA-ribosyltransferase, EC 2.4.2.29
   Base Q + tRNA guanine <-> tRNA queuine + Guanine  (cytosol)
   Genes: psf:PSE_3210 or lro:LOCK900_0699

47. NADH:(quinone-acceptor) oxidoreductase, EC 1.6.5.2
   Vitamin K + NADH + H+ <-> Reduced Vitamin K + NAD  (cytosol)
   Genes: muc:MuYL_0622 or rsh:Rsph17029_3750 or lra:LRHK_2552

48. acetyl-CoA:phosphinothricin N-acetyltransferase, EC 2.3.1.183
   L-2-Amino-4-(hydroxymethylphosphinyl)butanoate + Acetyl-CoA <-> N-Acetylphinothricin + CoA + H+  (cytosol)
   Genes: rbs:RHODOSMS8_00830

49. [enzyme]-S-sulfanylcysteine:tRNA-uridine sulfurtransferase(ATP-hydrolysing), EC 2.8.1.4
   tRNA uridine + C15812 + ATP <-> tRNA containing s2U + C15811 + PPi + AMP  (cytosol)
   Genes: lpq:AF91_07395 or lra:LRHK_1295

50. glutathione-disulfide reductase, EC 1.8.1.7
   NADH + H+ + Oxidized glutathione <-> NAD + 2 GSH  (cytosol)
   Genes: lro:LOCK900_2609

51. Acylphosphatase, EC 3.6.1.7
   H2O + 1,3-Bisphospho-D-glycerate -> Phosphate + H+ + 3-Phosphoglycerate  (cytosol)
   Genes: lrl:LC705_01706

52. Udp-Glucose:1,2-Diacyl-3-O-(Alpha-D-Glucopyranosyl)-Sn-Glycerol (1->2) Glucosyltransferase, EC 2.4.1.208
   1,2-Diacyl-3-O-(alpha-D-glucopyranosyl)-sn-glycerol + UDP-glucose <-> Glcalpha1->2Glcalpha1->3acyl2Gro + UDP  (cytosol)
   Genes: mla:Mlab_0967

53. Glycodeoxycholate amidohydrolase, EC 3.5.1.24
   Glycodeoxycholate + H2O <-> Deoxycholate + Glycine  (cytosol)
   Genes: och:CES85_1617

54. Taurodeoxycholate amidohydrolase, EC 3.5.1.24
   Taurodeoxycholate + H2O <-> Taurine + Deoxycholate  (cytosol)
   Genes: och:CES85_1617

55. Acetaldehyde oxime hydro-lyase, EC 4.99.1.5
   Aldoxime <-> R-CN + H2O  (cytosol)
   Genes: noh:G5V57_16060

56. Sodium Pump, EC 3.6.3.9, 7.2.2.l
   H2O [extracellular] + 2 K+ [extracellular] + 3 Na+ [extracellular] + ATP [cytosol] <-> 2 K+ [cytosol] + 3 Na+ [cytosol] + ADP [cytosol] + Phosphate [cytosol] + H+ [cytosol]

57. Cofactor Pool
   0.005 ABEE + 0.005 Mn2+ + 0.005 Ca2+ + 0.005 BIOT + 0.005 PAN + 0.005 Pyridoxol + 0.005 Folate + 0.005 Nicotinamide + 0.005 Riboflavin + 0.005 Thiamin + 0.005 Co2+ + 0.005 Mg + 0.005 Na+ + 0.005 Fe2+ + 0.005 K+ + 0.005 Cl- + 0.005 Acetyl-CoA + 0.0005 CoA + 0.0005 FAD + 0.005 NAD + 0.005 NADH + 0.005 NADP + 0.005 NADPH + 0.005 ATP + 0.005 ADP + 0.5 Phosphate + 0.005 PPi + 0.005 GTP + 0.005 GDP -> Cofactor Pool  (cytosol)

58. Ferrocytochrome C Oxygen Oxidoreductase
   3 O2 + 12 H+ + 4 Cytochrome c2+ <-> 6 H2O + 4 Cytochrome c3+  (cytosol)

59. CDP-Diacylglycerol pyrophostatase (n-C16:0), EC 3.6.1.26
   CDP-1,2-dihexadecanoylglycerol + H2O <-> 1,2-dihexadecanoyl-sn-glycerol 3-phosphate + CMP + H+  (cytosol)

60. diacylglycerol kinase (n-C16:0), EC 2.7.1.107
   1,2-Diacyl-sn-glycerol dihexadecanoyl + ATP <-> ADP + 1,2-dihexadecanoyl-sn-glycerol 3-phosphate  (cytosol)

61. Phospholipase A1 (phosphatidate, n-C16:0) (periplasm), EC 3.1.1.32
   H2O + 1,2-dihexadecanoyl-sn-glycerol 3-phosphate <-> H+ + Palmitate + 2-hexadecanoyl-sn-glycerol 3-phosphate  (cytosol)

62. Lysophospholipase L2 (2-acylglycerophosphotidate, n-C16:0), EC 3.1.1.5
   2-hexadecanoyl-sn-glycerol 3-phosphate + H2O <-> 2 H+ + Glycerol-3-phosphate + Palmitate  (cytosol)

63. Lysophospholipase L1 (2-acylglycerophosphotidate, n-C18:0) (periplasm), EC 3.1.1.5
   1-octadecanoyl-sn-glycerol 3-phosphate + H2O <-> ocdca + H+ + Glycerol-3-phosphate  (cytosol)

64. Phosphatidylglycerol synthase (n-C14:0), EC 2.7.8.5
   Glycerol-3-phosphate + CDP-1,2-ditetradecanoylglycerol <-> Phosphatidylglycerophosphate ditetradecanoyl + CMP  (cytosol)

65. Lipid composition
   0.005 Phosphatidylglycerophosphate ditetradecanoyl + 0.005 Phosphatidylglycerophosphate dihexadecanoyl + 0.005 Phosphatidylglycerol dioctadecanoyl + 0.005 Diglucosyl-1,2 dipalmitoylglycerol + 0.005 Diglucosyl-1,2 dimyristoylglycerol + 0.005 Monoglucosyl-1,2 dipalmitoylglycerol + 0.005 Monoglucosyl-1,2 dimyristoylglycerol -> Lipid  (cytosol)

66. Phosphatidylglycerol synthase (n-C16:0), EC 2.7.8.5
   Glycerol-3-phosphate + CDP-1,2-dihexadecanoylglycerol <-> Phosphatidylglycerophosphate dihexadecanoyl + CMP  (cytosol)

67. glycerol-3-phosphate acyltransferase (C14:0), EC 2.3.1.15
   Glycerol-3-phosphate + Myristoyl-ACP <-> ACP + 1-tetradecanoyl-sn-glycerol 3-phosphate  (cytosol)

68. 1-tetradecanoyl-sn-glycerol 3-phosphate O-acyltransferase (n-C14:0), EC 2.3.1.51
   1-tetradecanoyl-sn-glycerol 3-phosphate + H+ + Myristoyl-ACP <-> 1,2-ditetradecanoyl-sn-glycerol 3-phosphate + ACP  (cytosol)

69. CDP-diacylglycerol synthetase (n-C14:0), EC 2.7.7.41
   1,2-ditetradecanoyl-sn-glycerol 3-phosphate + CTP <-> CDP-1,2-ditetradecanoylglycerol + PPi + H+  (cytosol)

70. diacylglycerol kinase (n-C14:0), EC 2.7.1.107
   1,2-Diacyl-sn-glycerol ditetradecanoyl + ATP <-> ADP + 1,2-ditetradecanoyl-sn-glycerol 3-phosphate  (cytosol)

71. Phospholipase A2 (phosphatidate, n-C18:0) (periplasm), EC 3.1.1.4
   H2O + 1,2-dioctadecanoyl-sn-glycerol 3-phosphate <-> 2 H+ + ocdca + 1-octadecanoyl-sn-glycerol 3-phosphate  (cytosol)

72. nitrite oxidase
   O2 + 2 Nitrite -> 2 Nitrate + 2 H+  (cytosol)

73. Nitric Oxide,Nad(P)H:Oxygen Oxidoreductase, EC 1.14.12.17
   2 O2 + 2 NO + NADH-P-OR-NOP <-> H+ + 2 Nitrate + NAD(P)+  (cytosol)

74. 4-Aminobenzoate Hydroxylase, EC 1.14.13.27
   NADH-P-OR-NOP + O2 + 2 H+ + ABEE <-> p-Aminophenol + NAD(P)+ + H2O + CO2  (cytosol)

75. Teichoic acid biosynthesis
   N-Acetyl-beta-D-mannosaminyl-1,4-N-acetyl-D- glucosaminyldiphosphoundecaprenol + CDPglycerol -> Teichoic acid + CMP  (cytosol)

76. Gram positive cell wall biosynthesis
   1.5 generic peptidoglycan (mass) + 0.05 Teichoic acid -> Cell Wall polymer  (cytosol)

77. DNA replication
   dATP + 0.5 dCTP + TTP + 0.5 dGTP + 4 ATP + H2O -> DNA replication + 4 ADP + 4 Phosphate + PPi  (cytosol)

78. myristoyl-UDP-glucosyltransferase (monoglucosyl)
   UDP-glucose + 1,2-Diacyl-sn-glycerol ditetradecanoyl <-> UDP + Monoglucosyl-1,2 dimyristoylglycerol  (cytosol)

79. myristoyl-UDP-glucosyltransferase (diglucosyl)
   Monoglucosyl-1,2 dimyristoylglycerol + UDP-glucose <-> Diglucosyl-1,2 dimyristoylglycerol + UDP  (cytosol)

80. palmitoyl-UDP-glucosyltransferase (monoglucosyl)
   UDP-glucose + 1,2-Diacyl-sn-glycerol dihexadecanoyl <-> Monoglucosyl-1,2 dipalmitoylglycerol + UDP  (cytosol)

81. palmitoyl-UDP-glucosyltransferase (diglucosyl)
   UDP-glucose + Monoglucosyl-1,2 dipalmitoylglycerol <-> Diglucosyl-1,2 dipalmitoylglycerol + UDP  (cytosol)

82. RNA transcription
   0.5 CTP + 0.5 UTP + 2 ATP + 0.5 GTP + H2O -> RNA transcription + 2 ADP + 2 Phosphate + PPi  (cytosol)

83. Peptidoglycan synthesis
   Undecaprenyl-diphospho-N-acetylmuramoyl-(N-acetylglucosamine)-L-alanyl-gamma-D-glutamyl-L-lysyl-D-alanyl-D-alanine + Undecaprenyl-diphospho-N-acetylmuramoyl--N-acetylglucosamine-L-ala-D-glu-meso-2-6-diaminopimeloyl-D-ala-D-ala + 4 ATP + H2O -> generic peptidoglycan (mass) + Bactoprenyl diphosphate + 0.5 D-Alanine + 4 ADP + 4 Phosphate  (cytosol)

84. rxn41598_c, EC 1.18.6.2
   40 H2O + 40 ATP + N2 + 12 Reduced-ferredoxins <-> 40 ADP + 40 Phosphate + 2 NH3 + 26 H+ + 3 H2 + 12 Oxidized-ferredoxins  (cytosol)

85. rxn40643_c, EC 1.14.14.47
   4 O2 + 2 L-Arginine + 4 H+ + 3 Reduced-flavodoxins <-> 4 H2O + 2 Citrulline + 2 NO + 3 Oxidized-flavodoxins  (cytosol)

86. Acetyl-Coa Carboxylase (Biotin-Dependent), EC 6.4.1.2
   Carboxybiotin-carboxyl-carrier protein + Acetyl-CoA <-> Malonyl-CoA + Holo-[carboxylase]  (cytosol)
   Genes: lra:LRHK_2108 or lro:LOCK900_2059

87. B-Ketoacyl Synthetase (Palmitate, N-C16:0)
   14 NADPH + Acetyl-CoA + 20 H+ + 7 Malonyl-CoA -> 6 H2O + 14 NADP + 8 CoA + 7 CO2 + Palmitate  (cytosol)

88. B-Ketoacyl Synthetase (Octadecanoate)
   16 NADPH + Acetyl-CoA + 23 H+ + 8 Malonyl-CoA -> 7 H2O + 16 NADP + 9 CoA + 8 CO2 + ocdca  (cytosol)

89. biotin carboxylase, EC 6.3.4.14
   ATP + H2CO3 + Holo-[carboxylase] <-> ADP + Phosphate + H+ + Carboxybiotin-carboxyl-carrier protein  (cytosol)
   Genes: lro:LOCK900_2060

90. cardiolipin hydrolase (periplasm, n-C18:0)
   cardiolipin tetraoctadecanoyl + H2O <-> 1,2-dioctadecanoyl-sn-glycerol 3-phosphate + Phosphatidylglycerol dioctadecanoyl  (cytosol)

91. cardiolipin synthase (periplasmic, n-C18:0)
   2 Phosphatidylglycerol dioctadecanoyl <-> Glycerol + cardiolipin tetraoctadecanoyl  (cytosol)

Genes: lrh:LGG_01916, lro:LOCK900_1860, lro:LOCK900_1861, lrh:LGG_02782, apoc:APORC_0278, dal:Dalk_2742, kst:KSMBR1_2007, pri:PRIO_2916, lrh:LGG_00763, lrg:LRHM_0264, stq:Spith_2022, sbh:SBI_02740, pami:JCM7686_0333, lrh:LGG_02783, lct:BI355_2042, ldl:LBU_1547, lra:LRHK_2301, lro:LOCK900_2141, lrh:LGG_02302, gtl:EP073_07370, lrh:LGG_01394, dak:DaAHT2_2074, lai:LAC30SC_04890, pul:NT08PM_0488, this:HZT40_01820, rhj:HZY79_12550, lrh:LGG_01899, sua:Saut_1873, cap:CLDAP_13880, gba:J421_2715, kst:KSMBR1_1896, dal:Dalk_2974, hyt:HXX25_05805, mfz:AOB57_012800, cpi:Cpin_4850, rhz:RHPLAN_51790, aar:Acear_1950, aoy:EOV40_005375, fer:FNB15_04195, nio:NITINOP_1277, rpe:RPE_1761, ael:NCTC12917_00963, lsp:Bsph_0592, rpc:RPC_0660, lros:LROSL1_0248, reh:H16_B1699, lrl:LC705_00309, mbn:Mboo_1230, lrh:LGG_01321, lrh:LGG_01320, ssah:HSISS4_00855, dpm:FNV33_04275, lrl:LC705_01551, scg:SCI_1345, roc:HF520_02550, cchv:BTM20_09165, lagg:B0E33_10030, lro:LOCK900_2254, vei:Veis_0353, lrh:LGG_02672, lrh:LGG_00163, ciu:G4D55_17530, lro:LOCK900_2150, lpap:LBPC_0413, mtu:Rv0806c, lrh:LGG_00654, lrh:LGG_02005, lcx:LCA12A_0163, lro:LOCK900_2696, lro:LOCK900_0969, lra:LRHK_2077, lrc:LOCK908_2141, lrl:LC705_00657, lrl:LC705_01460, hrr:HZS55_05840, pbor:BSF38_00473, csp:WM42_0525, lra:LRHK_2108, lro:LOCK900_2059, daa:AKL17_4499, sgn:SGRA_0649, lrh:LGG_00842, lrl:LC705_01337, lrh:LGG_00262, lro:LOCK900_2060, dar:Daro_0785, bfz:BAU07_15440, lrh:LGG_02296, lrh:LGG_00760, psf:PSE_3210, lro:LOCK900_0699, muc:MuYL_0622, rsh:Rsph17029_3750, lra:LRHK_2552, rbs:RHODOSMS8_00830, lpq:AF91_07395, lra:LRHK_1295, lro:LOCK900_2609, lrh:LGG_00470, alus:STSP2_02529, lrl:LC705_01706, lrh:LGG_00568, lrl:LC705_01905, mla:Mlab_0967, och:CES85_1617, noh:G5V57_16060